L-proline biosynthesis I in an organism or community that the file does not name
Subsystem of GCA_036503815.1 (dienerlab/2026_strain_course), a genome-scale metabolic model of an organism or community that the file does not name. It holds 9 reactions and 4 genes.

reaction | equation | compartment | EC | gene rule | PMID
ATP:L-glutamate 5-phosphotransferase | ATP + L-Glutamate <=> ADP + L-Glutamyl 5-phosphate | cytosol | 2.7.2.11 | AP027764_1_3566 | -
L-glutamate-5-semialdehyde:NADP+ 5-oxidoreductase (phosphorylating) | H+ + NADPH + L-Glutamyl 5-phosphate => Phosphate + NADP + L-Glutamate5-semialdehyde | cytosol | 1.2.1.41 | AP027764_1_3565 | -
L-glutamate 5-semialdehyde dehydratase (spontaneous) | L-Glutamate5-semialdehyde => H2O + H+ + 1-Pyrroline-5-carboxylate | cytosol | - | - | -
L-Proline:NAD+ 5-oxidoreductase | 2 H+ + NADH + 1-Pyrroline-5-carboxylate => NAD + L-Proline | cytosol | 1.5.1.2 | AP027764_1_3429 | -
proline oxidase | L-Proline + Ubiquinone-8 => H+ + 1-Pyrroline-5-carboxylate + Ubiquinol-8 | cytosol | 1.5.5.2 | AP027764_1_2803 or AP027764_1_3429 | -
L-Proline:NADP+ 5-oxidoreductase | 2 H+ + NADPH + 1-Pyrroline-5-carboxylate => NADP + L-Proline | cytosol | 1.5.1.2 | AP027764_1_3429 | -
trans-4-Hydroxy-L-proline:NAD+ 5-oxidoreductase | NAD + trans-4-Hydroxy-L-proline => 2 H+ + NADH + 3-Hydroxy-L-1-pyrroline-5-carboxylate | cytosol | 1.5.1.2 | AP027764_1_3429 | -
trans-4-Hydroxy-L-proline:NADP+ 5-oxidoreductase | NADP + trans-4-Hydroxy-L-proline => 2 H+ + NADPH + 3-Hydroxy-L-1-pyrroline-5-carboxylate | cytosol | 1.5.1.2 | AP027764_1_3429 | -
(S)-4-Amino-5-oxopentanoate:NADP+ 5-oxidoreductase | NADPH + L-Glutamyl 1-phosphate => Phosphate + NADP + L-Glutamate1-semialdehyde | cytosol | 1.2.1.41 | AP027764_1_3565 | -

Genes: AP027764_1_3566, AP027764_1_3429, AP027764_1_3565, AP027764_1_2803